# De Novo Triacylglycerol Biosynthesis TG(18:1(11Z)/22:1(13Z)/20:4(5Z,8Z,11Z,14Z)) (SMP0154845)

Organism: Bos taurus
Category: Metabolite Pathway / Metabolic
Propagated by homology from SMP0021893

## Reactions among these elements
1. Dihydroxyacetone phosphate + NADH => Glycerol 3-phosphate + NAD; catalysed by Glycerol-3-phosphate dehydrogenase [NAD(+)], cytoplasmic (GPD1)
2. cis-Vaccenoyl-CoA + Glycerol 3-phosphate => Coenzyme A + LysoPA(18:1(11Z)/0:0); catalysed by Glycerol-3-phosphate acyltransferase (GNPAT), glycerol-3-phosphate acyltransferase
3. LysoPA(18:1(11Z)/0:0) + Erucoyl-CoA => Coenzyme A + PA(18:1(11Z)/22:1(13Z)); catalysed by 1-Acyl-sn-glycerol-3-phosphate acyltransferase (AGPAT1)
4. PA(18:1(11Z)/22:1(13Z)) + Water => DG(18:1(11Z)/22:1(13Z)/0:0) + Phosphate; catalysed by Phosphatidate phosphatase
5. DG(18:1(11Z)/22:1(13Z)/0:0) + Arachidonyl-CoA => TG(18:1(11Z)/22:1(13Z)/20:4(5Z,8Z,11Z,14Z)) + Coenzyme A; catalysed by Diacylglycerol O-acyltransferase

## Proteins
Glycerol-3-phosphate dehydrogenase [NAD(+)], cytoplasmic (GPD1, Q5EA88)

## Metabolites
Arachidonyl-CoA; cis-Vaccenoyl-CoA; Coenzyme A; DG(18:1(11Z)/22:1(13Z)/0:0); Dihydroxyacetone phosphate; Erucoyl-CoA; Glycerol 3-phosphate; Hydrogen Ion; LysoPA(18:1(11Z)/0:0); NAD; NADH; PA(18:1(11Z)/22:1(13Z)); Phosphate; TG(18:1(11Z)/22:1(13Z)/20:4(5Z,8Z,11Z,14Z)); Water

## Summary
A triglyceride (TG, triacylglycerol, TAG, or triacylglyceride) is an ester derived from glycerol and three fatty acids. Triglycerides are the main constituents of body fat in humans and other animals, as well as vegetable fat. They are also present in the blood to enable the bidirectional transference of adipose fat and blood glucose from the liver, and are a major component of human skin oils. (Wikipedia) De novo biosynthesis of triglycerides is also known as the phosphatidic acid pathway, and it is mainly associated with the liver and adipose tissue. All membrane-localized enzymes are coloured dark green in the image. First, dihydroxyacetone phosphate (or glycerone phosphate) from glycolysis is used by the cytosolic enzyme glycerol-3-phosphate dehydrogenase [NAD(+)] to synthesize sn-glycerol 3-phosphate. Second, the mitochondrial outer membrane enzyme glycerol-3-phosphate acyltransferase esterifies an acyl-group to the sn-1 position of sn-glycerol 3-phosphate to form 1-acyl-sn-glycerol 3-phosphate (lysophosphatidic acid or LPA). The next three steps are localized to the endoplasmic reticulum membrane. The enzyme 1-acyl-sn-glycerol-3-phosphate acyltransferase converts LPA into phosphatidic acid (1,2-diacyl-sn-glycerol 3-phosphate) by esterifying an acyl-group to the sn-2 position of the glycerol backbone. Next, magnesium-dependent phosphatidate phosphatase catalyzes the conversion of phosphatidic acid into diacylglycerol. Last, the enzyme diacylglycerol O-acyltransferase synthesizes triacylglycerol from diacylglycerol and a fatty acyl-CoA.

## References
PMID 16305752, PMID 16276094, PMID 11860120, PMID 19393038, PMID 11827942, PMID 12077321